Tetrahydrobiopterin metabolism in Acinetobacter baumannii ATCC 17978
Subsystem of AGORA2 Acinetobacter baumannii ATCC 17978, a genome-scale metabolic model of Acinetobacter baumannii ATCC 17978, version 2.01. It holds 3 reactions and 3 genes.

1. 6, 7-Dihydropteridine Reductase (DHPR), EC 1.5.1.34
   6,7-dihydrobiopterin + H+ + NADH → NAD+ + 5,6,7,8-tetrahydrobiopterin  (cytosol)
   Genes: Acinetobacter_baumannii_ATCC_17978__.RAST.CDS.430 or Acinetobacter_baumannii_ATCC_17978__.RAST.CDS.3621
   MetaNetX MNXR97436

2. GTP Cyclohydrolase I (GTPCI), EC 3.5.4.16
   GTP + H2O → 7,8-dihydroneopterin 3-triphosphate(4-) + Formate + H+  (cytosol)
   Genes: Acinetobacter_baumannii_ATCC_17978__.RAST.CDS.143
   Rhea 17476; KEGG R00424; MetaNetX MNXR100453

3. NADPH:6, 7-Dihydropteridine Oxidoreductase Ec:1.5.1.34 (r0398)
   6,7-dihydrobiopterin + H+ + NADPH → NADP+ + 5,6,7,8-tetrahydrobiopterin  (cytosol)
   Genes: Acinetobacter_baumannii_ATCC_17978__.RAST.CDS.3621 or Acinetobacter_baumannii_ATCC_17978__.RAST.CDS.430
   MetaNetX MNXR105334